Vitamins and Cofactor Biosynthesis in an organism or community that the file does not name
Subsystem of SRR9222021.asm1 (Gibbons-Lab/2021_microbiome_course_data), a genome-scale metabolic model of an organism or community that the file does not name. It holds 6 reactions and 4 genes.
The model file names no subsystems; reactions are grouped by the subsystem or pathway that their identifiers have in BiGG, VMH, KEGG or MetaCyc, so a group may be only a fragment of its pathway.

1. Adenosylcobinamide-phosphate synthase (ADCPS1), EC 6.3.1.10
   Adenosyl-cobyric acid + 1-Aminopropan-2-ol + ATP → Adenosyl cobinamide + ADP + H+ + Phosphate  (cytosol)
   Genes: k141_67_20 or (k141_128_135 and k141_67_20)
   KEGG R07302; MetaNetX MNXR95438

2. Adenosylcobinamide-phosphate synthase (ADCPS2), EC 6.3.1.10
   Adenosyl-cobyric acid + D-1-Aminopropan-2-ol O-phosphate + ATP → Adenosyl cobinamide phosphate + ADP + H+ + Phosphate  (cytosol)
   Genes: k141_67_20 or (k141_128_135 and k141_67_20)
   Rhea 21896, 21897; KEGG R06529; MetaNetX MNXR95439

3. Hydroxymethylpyrimidine kinase (CTP) (HMPK2)
   4-Amino-5-hydroxymethyl-2-methylpyrimidine + CTP → 4-Amino-2-methyl-5-phosphomethylpyrimidine + CDP + H+  (cytosol)
   Genes: k141_65_89
   MetaNetX MNXR143165

4. Hydroxymethylpyrimidine kinase (UTP) (HMPK3)
   4-Amino-5-hydroxymethyl-2-methylpyrimidine + UTP → 4-Amino-2-methyl-5-phosphomethylpyrimidine + H+ + UDP  (cytosol)
   Genes: k141_65_89
   MetaNetX MNXR143166

5. Hydroxymethylpyrimidine kinase (GTP) (HMPK4)
   4-Amino-5-hydroxymethyl-2-methylpyrimidine + GTP → 4-Amino-2-methyl-5-phosphomethylpyrimidine + GDP + H+  (cytosol)
   Genes: k141_65_89
   MetaNetX MNXR143167

6. Phosphopantothenate-cysteine ligase (PPNCL), EC 6.3.2.5
   D-4'-Phosphopantothenate + CTP + L-Cysteine → N-((R)-4-Phosphopantothenoyl)-L-cysteine + CDP + H+ + Phosphate  (cytosol)
   Genes: k141_35_21
   MetaNetX MNXR103118